One subsystem of Generated by homology with MetaCyc database (JunGeng/Microbiota-D3), a genome-scale metabolic model of Eshraghiella crossota DSM 2876: 4 reactions and 4 genes.

1. fructose-bisphosphate aldolase;fructose-1,6-bisphosphate aldolase;D-fructose-1,6-bisphosphate D-glyceraldehyde-3-phosphate-lyase (glycerone-phosphate-forming);fructose bisphosphate aldolase;D-fructose 1,6-bisphosphate aldolase, EC 4.1.2.13
   beta-D-fructose 1,6-bisphosphate ⇌ glycerone phosphate + D-glyceraldehyde 3-phosphate  (system)
   Genes: fba

2. glyceraldehyde-3-phosphate dehydrogenase;NAD-dependent glyceraldehyde-3-phosphate dehydrogenase;NAD+-dependent glyceraldehyde-3-phosphate dehydrogenase;glyceraldehyde 3-phosphate dehydrogenase, EC 1.2.1.12
   D-glyceraldehyde 3-phosphate + NAD+ + phosphate ⇌ 3-phospho-D-glyceroyl-phosphate + NADH + H+  (system)
   Genes: gap

3. phosphoglycerate kinase;3-phosphoglycerate kinase, EC 2.7.2.3
   ATP + 3-phospho-D-glycerate ⇌ ADP + 3-phospho-D-glyceroyl-phosphate  (system)
   Genes: NQ527_RS06075

4. phosphohexose isomerase;phosphoglucose isomerase;glucose-6-phosphate isomerase;Glucose-6-phosphate isomerase;glucose 6-phosphate isomerase, EC 5.3.1.9
   D-glucose-6-phosphate ⇌ beta-D-fructofuranose 6-phosphate  (system)
   Genes: NQ527_RS00285

Genes: gap, fba, NQ527_RS06075, NQ527_RS00285

Subsystem: sucrose biosynthesis I (from photosynthesis)